BiGGr 562_29027: Valine, leucine, and isoleucine metabolism
Organism: Escherichia coli (genome 562.29027)
16 reactions and 15 genes.
The model file names no subsystems; reactions are grouped by the subsystem or pathway that their identifiers have in BiGG, VMH, KEGG or MetaCyc, so a group may be only a fragment of its pathway.

- (2R,3S)-3-isopropylmalate(2-) + NAD(1-) -> (2S)-2-isopropyl-3-oxosuccinate(2-) + hydron + NADH(2-) in the cytosol. 3-isopropylmalate dehydrogenase (EC 1.1.1.85), encoded by FMPEIKGO_00814.
- (2S)-2-isopropyl-3-oxosuccinate(2-) + hydron -> 4-methyl-2-oxopentanoate + CO2 in the cytosol. 2-Oxo-4-methyl-3-carboxypentanoate decarboxylation (EC 1.1.1.85), spontaneous (no gene).
- 4-methyl-2-oxopentanoate + L-glutamate(1-) -> 2-oxoglutarate(2-) + L-leucine zwitterion in the cytosol. leucine transaminase (irreversible) (EC 2.6.1.42, 2.6.1.6, 2.6.1.67), encoded by FMPEIKGO_00027 or FMPEIKGO_00350.
- 2-oxoglutarate(2-) + L-isoleucine zwitterion <-> (S)-3-methyl-2-oxovalerate + L-glutamate(1-) in the cytosol. isoleucine transaminase (EC 2.6.1.42), encoded by FMPEIKGO_00027.
- 2-oxoglutarate(2-) + L-valine zwitterion <-> 3-methyl-2-oxobutanoate + L-glutamate(1-) in the cytosol. valine transaminase (EC 2.6.1.42, 2.6.1.6), encoded by FMPEIKGO_00027.
- 3-methyl-2-oxobutanoate + acetyl-CoA(4-) + H2O -> (2S)-2-isopropylmalate(2-) + coenzyme A(4-) + hydron in the cytosol. 2-isopropylmalate synthase (EC 2.3.3.13), encoded by FMPEIKGO_00815.
- 2-isopropylmaleate(2-) + H2O <-> (2S)-2-isopropylmalate(2-) in the cytosol. 2-isopropylmalate hydratase (EC 4.2.1.33), encoded by FMPEIKGO_00812 and FMPEIKGO_00813.
- 2-oxobutanoate + hydron + pyruvate -> (S)-2-acetyl-2-hydroxybutanoate + CO2 in the cytosol. 2-aceto-2-hydroxybutanoate synthase (EC 2.2.1.6), encoded by (FMPEIKGO_04804 and FMPEIKGO_04805) or (FMPEIKGO_00817 and FMPEIKGO_00818).
- (S)-2-acetyl-2-hydroxybutanoate + hydron + NADPH(4-) <-> (2R,3R)-2,3-dihydroxy-3-methylpentanoate + NADP(3-) in the cytosol. ketol-acid reductoisomerase (2-Acetolactate) (EC 1.1.1.86), encoded by FMPEIKGO_00032.
- (2R,3R)-2,3-dihydroxy-3-methylpentanoate -> (S)-3-methyl-2-oxovalerate + H2O in the cytosol. Dihydroxy-acid dehydratase (2,3-dihydroxy-3-methylpentanoate) (EC 4.2.1.9), encoded by FMPEIKGO_00029.
- (R)-2,3-dihydroxy-3-methylbutanoate + NADP(3-) <-> (2S)-2-hydroxy-2-methyl-3-oxobutanoate + hydron + NADPH(4-) in the cytosol. ketol-acid reductoisomerase (2,3-dihydroxy-3-methylbutanoate) (EC 1.1.1.383, 1.1.1.86), encoded by FMPEIKGO_00032.
- hydron + 2 pyruvate -> (2S)-2-hydroxy-2-methyl-3-oxobutanoate + CO2 in the cytosol. acetolactate synthase (EC 2.2.1.6), encoded by (FMPEIKGO_00817 and FMPEIKGO_00818) or (FMPEIKGO_04804 and FMPEIKGO_04805).
- 3-methyl-2-oxobutanoate + L-alanine <-> pyruvate + L-valine zwitterion in the cytosol. Valine-pyruvate aminotransferase (EC 2.6.1.66), encoded by FMPEIKGO_04657.
- (R)-2,3-dihydroxy-3-methylbutanoate -> 3-methyl-2-oxobutanoate + H2O in the cytosol. dihydroxy-acid dehydratase (2,3-dihydroxy-3-methylbutanoate) (EC 4.2.1.9), encoded by FMPEIKGO_00029.
- (2R,3S)-3-isopropylmalate(2-) <-> 2-isopropylmaleate(2-) + H2O in the cytosol. 3-isopropylmalate dehydratase (EC 4.2.1.33), encoded by FMPEIKGO_00812 and FMPEIKGO_00813.
- L-threonine zwitterion -> 2-oxobutanoate + ammonium in the cytosol. L-threonine deaminase (EC 4.3.1.19), encoded by FMPEIKGO_00030 or FMPEIKGO_04190.

Genes: FMPEIKGO_00027, FMPEIKGO_00812, FMPEIKGO_00813, FMPEIKGO_04804, FMPEIKGO_04805, FMPEIKGO_00817, FMPEIKGO_00818, FMPEIKGO_00029, FMPEIKGO_00350, FMPEIKGO_00814, FMPEIKGO_00032, FMPEIKGO_00815, FMPEIKGO_00030, FMPEIKGO_04190, FMPEIKGO_04657